Path2Models BMID000000140381: beta-Alanine metabolism
Organism: Leptothrix cholodnii (strain ATCC 51168 / LMG 8142 / SP-6)
11 reactions and 18 genes.
The model assigns no subsystems; reactions are grouped by the KEGG pathway of their KEGG reaction, so a group may be only a fragment of its pathway. Arrows are two-way because the pipeline did not curate directions.

- H2O + acryloyl-CoA(4-) <-> 3-hydroxypropanoyl-CoA(4-) in the intracellular. 3-Hydroxypropionyl-CoA hydro-lyase (EC 4.2.1.116, 4.2.1.17), encoded by Lcho_1190 or MetaCyc_GHYL_2735_MONOMER. KEGG R03045.
- H(+) + CoA + 3-hydroxypropanoate <-> 3-hydroxypropanoyl-CoA(4-) + H2O in the intracellular. R03158 (EC 3.1.2.4), no gene assigned. KEGG R03158.
- H(+) + diphosphate(3-) + AMP + (R)-pantothenate <-> beta-alanine zwitterion + ATP + (R)-pantoate in the intracellular. (R)-Pantoate:beta-alanine ligase (AMP-forming) (EC 6.3.2.1), encoded by Lcho_1177 or MetaCyc_GHYL_1194_MONOMER. KEGG R02473.
- 3-oxopropanoate + L-alanine zwitterion <-> beta-alanine zwitterion + pyruvate in the intracellular. L-Alanine:3-oxopropanoate aminotransferase (EC 2.6.1.18), encoded by Lcho_1742 or Lcho_2002 or MetaCyc_GHYL_1767_MONOMER. KEGG R00907.
- 3-oxopropanoate + L-glutamate <-> beta-alanine zwitterion + 2-oxoglutarate in the intracellular. beta-alanine:2-oxoglutarate aminotransferase (EC 2.6.1.19, 2.6.1.55), encoded by Lcho_2002 or Lcho_1742 or MetaCyc_GHYL_2036_MONOMER. KEGG R00908.
- H(+) + L-aspartate(1-) <-> CO(2) + beta-alanine zwitterion in the intracellular. L-aspartate 1-carboxy-lyase (beta-alanine-forming) (EC 4.1.1.11, 4.1.1.15), encoded by Lcho_2657 or MetaCyc_GHYL_2700_MONOMER. KEGG R00489.
- H2O + 3-ammoniopropanal + NAD(+) <-> 2 H(+) + NADH(2-) + beta-alanine zwitterion in the intracellular. 3-aminopropanal:NAD+ oxidoreductase (EC 1.2.1.-, 1.2.1.19, 1.2.1.3, 1.2.1.5, 1.2.1.8), encoded by Lcho_0565 or Lcho_0928 or Lcho_1119 or Lcho_2104 or Lcho_4351. KEGG R00904.
- H2O + 4-ammoniobutanal + NAD(+) <-> 2 H(+) + NADH(2-) + 4-aminobutanoate in the intracellular. 4-aminobutanal:NAD+ 1-oxidoreductase (EC 1.2.1.-, 1.2.1.19, 1.2.1.3), encoded by Lcho_0565 or Lcho_0928 or Lcho_1119 or Lcho_2104 or Lcho_4351. KEGG R02549.
- CoA + 3-oxopropanoate + NAD(+) <-> NADH(2-) + CO(2) + acetyl-CoA(4-) in the intracellular. 3-Oxopropanoate:NAD+ oxidoreductase (decarboxylating, CoA-acetylating) (EC 1.2.1.-, 1.2.1.18, 1.2.1.27), encoded by Lcho_3332 or MetaCyc_GHYL_3379_MONOMER. KEGG R00705.
- CO(2) + acetyl-CoA(4-) + NADPH <-> CoA + 3-oxopropanoate + NADP(+) in the intracellular. 3-Oxopropanoate:NADP+ oxidoreductase (decarboxylating, CoA-acetylating) (EC 1.2.1.-, 1.2.1.18), encoded by Lcho_3332. KEGG R00706.
- H(+) + NADH(2-) + 3-oxopropanoate <-> NAD(+) + 3-hydroxypropanoate in the intracellular. 3-hydroxypropanoate:NAD+ oxidoreductase (EC 1.1.1.59), encoded by MetaCyc_GHYL_188_MONOMER. KEGG R01608.

Genes: Lcho_0565, Lcho_0928, Lcho_1119, Lcho_2104, Lcho_4351, Lcho_1190, MetaCyc_GHYL_2735_MONOMER, Lcho_3332, MetaCyc_GHYL_3379_MONOMER, Lcho_1742, Lcho_2002, MetaCyc_GHYL_1767_MONOMER, MetaCyc_GHYL_2036_MONOMER, Lcho_1177, MetaCyc_GHYL_1194_MONOMER, Lcho_2657, MetaCyc_GHYL_2700_MONOMER, MetaCyc_GHYL_188_MONOMER